SRR9274648.asm1 (Gibbons-Lab/2021_microbiome_course_data): Reactions with no subsystem
Organism: an organism or community that the file does not name
39 reactions and 23 genes.

reaction | equation | compartment | EC | gene rule | PMID
Aryl alcohol dehydrogenase | NADH + Phenylacetaldehyde ⇌ NAD+ + Phenylethyl alcohol | cytosol | - | - | -
Phosphoribosylaminoimidazole carboxylase | 5-amino-1-(5-phospho-D-ribosyl)imidazole + ATP + CO2 + H2O → 5-Carboxyamino-1-(5-phospho-D-ribosyl)imidazole + ADP + 2 H+ + Phosphate | cytosol | - | k141_14_40 | -
Phosphoribosylaminoimidazole carboxymutase | 5-Carboxyamino-1-(5-phospho-D-ribosyl)imidazole → 5-amino-1-(5-phospho-D-ribosyl)imidazole-4-carboxylate | cytosol | - | k141_14_41 | -
Alcohol dehydrogenase  forward rxn  ethanol   acetaldehyde | Ethanol + Pyrroloquinoline-quinone → Acetaldehyde + Reduced pyrroloquinoline-quinone | periplasm | - | - | -
Anthranilate synthase (NH3) | Chorismate + Ammonia → Anthranilate + H2O + Pyruvate | cytosol | - | k141_19_47 and k141_9_23 | -
Pyruvate acetaldehydetransferase (decarboxylating) | 2 H+ + Pyruvate + Thiamine diphosphate → 2-(alpha-Hydroxyethyl)thiamine diphosphate + CO2 | cytosol | - | k141_11_66 and k141_11_67 | -
2-aceto-2-hydroxybutanoate synthase | 2-(alpha-Hydroxyethyl)thiamine diphosphate + 2-Oxobutanoate → (S)-2-Aceto-2-hydroxybutanoate + H+ + Thiamine diphosphate | cytosol | - | k141_11_66 and k141_11_67 | -
PDC | 2-(alpha-Hydroxyethyl)thiamine diphosphate ⇌ Acetaldehyde + Thiamine diphosphate | cytosol | - | - | -
Biomass reaction | 0.000223 10-Formyltetrahydrofolate + 0.513689 L-Alanine + 0.000223 S-Adenosyl-L-methionine + 0.295792 L-Arginine + 0.241055 L-Asparagine + 0.241055 L-Aspartate + 54.1248 ATP + 0.005205 Calcium + 0.005205 Chloride + 0.000576 CoA + 0.0001 Co2+ + 0.133508 CTP + 0.000709 Copper + 0.09158 L-Cysteine + 0.026166 DATP + 0.027017 DCTP + 0.027017 DGTP + 0.026166 DTTP + 0.000223 FAD + 0.006715 Fe2+ + 0.007808 Iron (Fe3+) + 0.26316 L-Glutamine + 0.26316 L-Glutamate + 0.612638 Glycine + 0.215096 GTP + 48.6015 H2O + 0.094738 L-Histidine + 0.290529 L-Isoleucine + 0.195193 Potassium + 0.450531 L-Leucine + 0.343161 L-Lysine + 0.153686 L-Methionine + 0.008675 Magnesium + 0.000223 5,10-Methylenetetrahydrofolate + 0.000691 Manganese + 0.0001 Menaquinol 8 + 0.001831 NAD+ + 0.000447 NADP+ + 0.185265 L-Phenylalanine + 0.221055 L-Proline + 0.000223 Pyridoxal 5'-phosphate + 0.000223 Riboflavin C17H20N4O6 + 0.215792 L-Serine + 0.004338 Sulfate + 0.000223 5,6,7,8-Tetrahydrofolate + 0.000223 Thiamine diphosphate + 0.253687 L-Threonine + 0.056843 L-Tryptophan + 0.137896 L-Tyrosine + 0.1 Undecaprenyl-diphospho-N-acetylmuramoyl-(N-acetylglucosamine)-L-ala-D-glu-meso-2,6-diaminopimeloyl-D-ala-D-ala + 0.144104 UTP + 0.423162 L-Valine + 0.000341 Zinc → 53.95 ADP + 53.95 H+ + 53.9457 Phosphate + 0.773903 Diphosphate | cytosol | - | - | -
Acetolactate synthase | 2-(alpha-Hydroxyethyl)thiamine diphosphate + Pyruvate → (S)-2-Acetolactate + H+ + Thiamine diphosphate | cytosol | - | k141_11_66 and k141_11_67 | -
L-asparaginase | L-Asparagine + H2O → L-Aspartate + H+ + Ammonia | cytosol | - | k141_10_1 | -
CTP synthase (NH3) | ATP + Ammonia + UTP → ADP + CTP + H+ + Phosphate | cytosol | - | k141_9_107 | -
Cysteine lyase (nadph) | L-Cysteine + H+ + NADPH → L-Alanine + Hydrogen sulfide + NADP+ | cytosol | - | k141_9_103 | -
Diaminohydroxyphosphoribosylaminopyrimidine deaminase | 2 5 Diamino 6 hydroxy 4 5 phosphoribosylamino pyrimidine + H2O → 5-Amino-6-(5'-phosphoribosylamino)uracil + Ammonia | cytosol | - | k141_14_157 | -
FGFT | N2-Formyl-N1-(5-phospho-D-ribosyl)glycinamide + 2 H+ + 5,6,7,8-Tetrahydrofolate → N1-(5-Phospho-D-ribosyl)glycinamide + H2O + 5,10-Methenyltetrahydrofolate | cytosol | - | k141_14_30 | -
Glutamine synthetase | ATP + L-Glutamate + Ammonia → ADP + L-Glutamine + Phosphate | cytosol | - | k141_31_58 | -
Glutamyl tRNA synthetase | ATP + L-Glutamate + TRNA (Glu) → AMP + L-Glutamyl-tRNA(Glu) + Diphosphate | cytosol | - | k141_11_26 | -
Glycine oxidase | Glycine + H2O + O2 → Glyoxylate + Hydrogen peroxide + H+ + Ammonia | cytosol | - | k141_19_106 | -
Carboxylic acid dissociation | H+ + Bicarbonate ⇌ Carbonic acid | cytosol | - | none (spontaneous) | -
Histidinol dehydrogenase | L-Histidinol + NAD+ → 2 H+ + L-Histidinal + NADH | cytosol | - | k141_25_171 | -
Histidinal dehydrogenase | H2O + L-Histidinal + NAD+ → H+ + L-Histidine + NADH | cytosol | - | k141_25_171 | -
Hydroxymethylbilane synthase | H2O + 4 Porphobilinogen → 4 H+ + Hydroxymethylbilane + 4 Ammonia | cytosol | - | - | -
2C-methyl-D-erythritol 2,4 cyclodiphosphate dehydratase (FRDX) | 2-C-methyl-D-erythritol 2,4-cyclodiphosphate + 2 Reduced ferredoxin + H+ → 2 Oxidized ferredoxin + 1-hydroxy-2-methyl-2-(E)-butenyl 4-diphosphate + H2O | cytosol | - | k141_25_214 | -
Metb1 (rev) | O Acetyl L homoserine + L-Cysteine ⇌ Acetate + L-Cystathionine + H+ | cytosol | - | k141_14_49 | -
Prenyl transferase | Farnesyl diphosphate + 4 Isopentenyl diphosphate → All-trans-Heptaprenyl diphosphate + 4 Diphosphate | cytosol | - | k141_25_49 | -
L-threonine deaminase | L-Threonine → 2-Oxobutanoate + H+ + Ammonia | cytosol | - | k141_23_2 | -
Tryptophan synthase | C'-(3-Indolyl)-glycerol 3-phosphate → Glyceraldehyde 3-phosphate + Indole | cytosol | - | k141_9_21 and k141_9_22 | -
Tryptophan synthase | Indole + L-Serine ⇌ H2O + L-Tryptophan | cytosol | - | k141_9_21 and k141_9_22 | -
Aromatic amino acid aminotransferase phenylalanine | Indolepyruvate + L-Phenylalanine ⇌ Phenylpyruvate + L-Tryptophan | cytosol | - | k141_11_91 | -
Aromatic amino acid aminotransferase phenylalanine | 4-Methyl-2-oxopentanoate + L-Phenylalanine ⇌ L-Leucine + Phenylpyruvate | cytosol | - | k141_11_91 | -
Aromatic amino acid aminotransferase tryptophan | 4-Methyl-2-oxopentanoate + L-Tryptophan ⇌ Indolepyruvate + L-Leucine | cytosol | - | k141_11_91 | -
Aromatic amino acid aminotransferase tryptophan | (S)-3-Methyl-2-oxopentanoate + L-Tryptophan ⇌ L-Isoleucine + Indolepyruvate | cytosol | - | k141_11_91 | -
Aromatic amino acid aminotransferase phenylalanine | (S)-3-Methyl-2-oxopentanoate + L-Phenylalanine ⇌ L-Isoleucine + Phenylpyruvate | cytosol | - | k141_11_91 | -
Aromatic amino acid aminotransferase tyrosine | (S)-3-Methyl-2-oxopentanoate + L-Tyrosine ⇌ 3-(4-Hydroxyphenyl)pyruvate + L-Isoleucine | cytosol | - | k141_11_91 | -
Aromatic amino acid aminotransferase tyrosine | 4-Methyl-2-oxopentanoate + L-Tyrosine ⇌ 3-(4-Hydroxyphenyl)pyruvate + L-Leucine | cytosol | - | k141_11_91 | -
Aromatic amino acid aminotransferase tyrosine | Phenylpyruvate + L-Tyrosine ⇌ 3-(4-Hydroxyphenyl)pyruvate + L-Phenylalanine | cytosol | - | k141_11_91 | -
Aromatic amino acid aminotransferase tyrosine | Indolepyruvate + L-Tyrosine ⇌ 3-(4-Hydroxyphenyl)pyruvate + L-Tryptophan | cytosol | - | k141_11_91 | -
L-phenylalanine oxidoreductase (decarboxylating) | O2 + L-Phenylalanine → CO2 + H2O + 2 Phenylacetamide | cytosol | - | - | -
Amidase | H2O + 2 Phenylacetamide → H+ + Ammonia + Phenylacetic acid | cytosol | - | k141_32_71 | -